Lipoic acid metabolism - Magnetospirillum gryphiswaldense MSR-1 v2
KEGG pathway mgy00785
Organism: Magnetospirillum gryphiswaldense MSR-1 v2 (Prokaryotes > Bacteria > Alphaproteobacteria > Magnetospirillum)
Projected from a reference pathway through KEGG orthologs, so not all of it need apply to this organism.
Only part of this genome's gene assignments is listed here.
Class: Metabolism > Metabolism of cofactors and vitamins

## Lipoic acid biosynthesis, plants and bacteria, octanoyl-ACP => dihydrolipoyl-E2/H (module M00881, complete in this genome)
Step 1: Octanoyl-[acp] => [Lipoyl-carrier protein E2]-N6-octanoyl-L-lysine. Octanoyl-[acp] + Lipoyl-carrier protein E2 <=> [Lipoyl-carrier protein E2]-N6-octanoyl-L-lysine + Acyl-carrier protein (R12427, EC 2.3.1.181). Catalysed by lipoyl(octanoyl) transferase: lipB (MGMSRv2__2844).
Step 2: [Lipoyl-carrier protein E2]-N6-octanoyl-L-lysine => Enzyme N6-(dihydrolipoyl)lysine. [Lipoyl-carrier protein E2]-N6-octanoyl-L-lysine + [Fe-S] cluster scaffold protein carrying a [4Fe-4S]2+ cluster + 2 S-Adenosyl-L-methionine + 2 Reduced [2Fe-2S] ferredoxin + 8 H+ <=> Enzyme N6-(dihydrolipoyl)lysine + [Fe-S] cluster scaffold protein + 2 Hydrogen sulfide + 4 Fe2+ + 2 L-Methionine + 2 5'-Deoxyadenosine + 2 Oxidized [2Fe-2S] ferredoxin (R12423, EC 2.8.1.8). Catalysed by lipoyl synthase: lipA (MGMSRv2__0972).
Step 3: From the substrate of step 1: Octanoyl-[acp] => [Glycine cleavage system H]-N6-octanoyl-L-lysine. Octanoyl-[acp] + Glycine cleavage system H <=> [Glycine cleavage system H]-N6-octanoyl-L-lysine + Acyl-carrier protein (R12428, EC 2.3.1.181). Catalysed by lipoyl(octanoyl) transferase: lipB.
Step 4: [Glycine cleavage system H]-N6-octanoyl-L-lysine => Dihydrolipoylprotein. [Glycine cleavage system H]-N6-octanoyl-L-lysine + [Fe-S] cluster scaffold protein carrying a [4Fe-4S]2+ cluster + 2 S-Adenosyl-L-methionine + 2 Reduced [2Fe-2S] ferredoxin + 8 H+ <=> Dihydrolipoylprotein + [Fe-S] cluster scaffold protein + 2 Hydrogen sulfide + 4 Fe2+ + 2 L-Methionine + 2 5'-Deoxyadenosine + 2 Oxidized [2Fe-2S] ferredoxin (R12424, EC 2.8.1.8). Catalysed by lipoyl synthase: lipA.

## Glycine cleavage system (module M00621, partly present)
Step 1: Glycine + Lipoylprotein <=> [Protein]-S8-aminomethyldihydrolipoyllysine + CO2 (R03425, EC 1.4.4.2). Catalysed by glycine cleavage system P protein (glycine dehydrogenase) subunit 1: gcvPA (MGMSRv2__2872); glycine cleavage system P protein (glycine dehydrogenase) subunit 2: gcvPB (MGMSRv2__2871).
Step 2: [Protein]-S8-aminomethyldihydrolipoyllysine + Tetrahydrofolate <=> Dihydrolipoylprotein + 5,10-Methylenetetrahydrofolate + Ammonia (R04125, EC 2.1.2.10). Catalysed by glycine cleavage system T protein (aminomethyltransferase): gcvT (MGMSRv2__2874).
Step 3: Dihydrolipoylprotein <=> Lipoylprotein. Reaction R03815.
Step 4: From the substrate of step 2: Glycine + Tetrahydrofolate => Ammonia + 5,10-Methylenetetrahydrofolate. Glycine + Tetrahydrofolate + NAD+ <=> 5,10-Methylenetetrahydrofolate + Ammonia + CO2 + NADH + H+ (R01221, EC 1.4.1.27). Catalysed by glycine cleavage system P protein (glycine dehydrogenase) subunit 1: gcvPA; glycine cleavage system P protein (glycine dehydrogenase) subunit 2: gcvPB; glycine cleavage system T protein (aminomethyltransferase): gcvT; glycine cleavage system H protein: gcvH (MGMSRv2__2873).

## Further reactions
* Pyruvate + Thiamin diphosphate => 2-(alpha-Hydroxyethyl)thiamine diphosphate. Pyruvate + Thiamin diphosphate <=> 2-(alpha-Hydroxyethyl)thiamine diphosphate + CO2 (R00014, EC 1.2.4.1). Catalysed by pyruvate dehydrogenase E1 component subunit alpha: pdhA (MGMSRv2__0966); pyruvate dehydrogenase E1 component subunit beta: pdhB (MGMSRv2__0967).
* 2-(alpha-Hydroxyethyl)thiamine diphosphate + Enzyme N6-(lipoyl)lysine <=> [Dihydrolipoyllysine-residue acetyltransferase] S-acetyldihydrolipoyllysine + Thiamin diphosphate (R03270, EC 1.2.4.1). Catalysed by pyruvate dehydrogenase E1 component subunit alpha: pdhA; pyruvate dehydrogenase E1 component subunit beta: pdhB.
* [Dihydrolipoyllysine-residue acetyltransferase] S-acetyldihydrolipoyllysine => Acetyl-CoA + Enzyme N6-(dihydrolipoyl)lysine. Acetyl-CoA + Enzyme N6-(dihydrolipoyl)lysine <=> CoA + [Dihydrolipoyllysine-residue acetyltransferase] S-acetyldihydrolipoyllysine (R02569, EC 2.3.1.12). Catalysed by pyruvate dehydrogenase E2 component (dihydrolipoyllysine-residue acetyltransferase): pdhC (MGMSRv2__0968).
* 2-Oxoglutarate + Thiamin diphosphate => 3-Carboxy-1-hydroxypropyl-ThPP. 2-Oxoglutarate + Thiamin diphosphate <=> 3-Carboxy-1-hydroxypropyl-ThPP + CO2 (R00621, EC 1.2.4.2). Catalysed by 2-oxoglutarate dehydrogenase E1 component: sucA (MGMSRv2__3603).
* 3-Carboxy-1-hydroxypropyl-ThPP + Enzyme N6-(lipoyl)lysine <=> [Dihydrolipoyllysine-residue succinyltransferase] S-succinyldihydrolipoyllysine + Thiamin diphosphate (R03316, EC 1.2.4.2). Catalysed by 2-oxoglutarate dehydrogenase E1 component: sucA.
* [Dihydrolipoyllysine-residue succinyltransferase] S-glutaryldihydrolipoyllysine => Enzyme N6-(dihydrolipoyl)lysine + Glutaryl-CoA. Glutaryl-CoA + Enzyme N6-(dihydrolipoyl)lysine <=> CoA + [Dihydrolipoyllysine-residue succinyltransferase] S-glutaryldihydrolipoyllysine (R02571, EC 2.3.1.61). Catalysed by 2-oxoglutarate dehydrogenase E2 component (dihydrolipoamide succinyltransferase): sucB (MGMSRv2__3602).
* [Dihydrolipoyllysine-residue succinyltransferase] S-succinyldihydrolipoyllysine => Succinyl-CoA + Enzyme N6-(dihydrolipoyl)lysine. Succinyl-CoA + Enzyme N6-(dihydrolipoyl)lysine <=> CoA + [Dihydrolipoyllysine-residue succinyltransferase] S-succinyldihydrolipoyllysine (R02570, EC 2.3.1.61). Catalysed by 2-oxoglutarate dehydrogenase E2 component (dihydrolipoamide succinyltransferase): sucB.

## Modules complete in this genome
* Lipoic acid biosynthesis, plants and bacteria, octanoyl-ACP => dihydrolipoyl-E2/H (M00881)
